Organism: Bos taurus
Category: Metabolite Pathway / Metabolic
Propagated by homology from SMP0019105

Reactions among these elements
1. Dihydroxyacetone phosphate + NADH => Glycerol 3-phosphate + NAD; catalysed by Glycerol-3-phosphate dehydrogenase [NAD(+)], cytoplasmic (GPD1)
2. Eicosanoyl-CoA + Glycerol 3-phosphate => Coenzyme A + LysoPA(20:0/0:0); catalysed by Glycerol-3-phosphate acyltransferase (GNPAT)
3. LysoPA(20:0/0:0) + Oleoyl-CoA => Coenzyme A + PA(20:0/18:1(9Z)); catalysed by 1-Acyl-sn-glycerol-3-phosphate acyltransferase
4. PA(20:0/18:1(9Z)) + Water => DG(20:0/18:1(9Z)/0:0) + Phosphate; catalysed by Phosphatidate phosphatase
5. DG(20:0/18:1(9Z)/0:0) + Adrenoyl-CoA => TG(20:0/18:1(9Z)/22:4(7Z,10Z,13Z,16Z)) + Coenzyme A; catalysed by Diacylglycerol O-acyltransferase

Proteins
Glycerol-3-phosphate dehydrogenase [NAD(+)], cytoplasmic (GPD1, Q5EA88)

Metabolites
Adrenoyl-CoA; Coenzyme A; DG(20:0/18:1(9Z)/0:0); Dihydroxyacetone phosphate; Eicosanoyl-CoA; Glycerol 3-phosphate; Hydrogen Ion; LysoPA(20:0/0:0); NAD; NADH; Oleoyl-CoA; PA(20:0/18:1(9Z)); Phosphate; TG(20:0/18:1(9Z)/22:4(7Z,10Z,13Z,16Z)); Water

Description
A triglyceride (TG, triacylglycerol, TAG, or triacylglyceride) is an ester derived from glycerol and three fatty acids. Triglycerides are the main constituents of body fat in humans and other animals, as well as vegetable fat. They are also present in the blood to enable the bidirectional transference of adipose fat and blood glucose from the liver, and are a major component of human skin oils. (Wikipedia) De novo biosynthesis of triglycerides is also known as the phosphatidic acid pathway, and it is mainly associated with the liver and adipose tissue. All membrane-localized enzymes are coloured dark green in the image. First, dihydroxyacetone phosphate (or glycerone phosphate) from glycolysis is used by the cytosolic enzyme glycerol-3-phosphate dehydrogenase [NAD(+)] to synthesize sn-glycerol 3-phosphate. Second, the mitochondrial outer membrane enzyme glycerol-3-phosphate acyltransferase esterifies an acyl-group to the sn-1 position of sn-glycerol 3-phosphate to form 1-acyl-sn-glycerol 3-phosphate (lysophosphatidic acid or LPA). The next three steps are localized to the endoplasmic reticulum membrane. The enzyme 1-acyl-sn-glycerol-3-phosphate acyltransferase converts LPA into phosphatidic acid (1,2-diacyl-sn-glycerol 3-phosphate) by esterifying an acyl-group to the sn-2 position of the glycerol backbone. Next, magnesium-dependent phosphatidate phosphatase catalyzes the conversion of phosphatidic acid into diacylglycerol. Last, the enzyme diacylglycerol O-acyltransferase synthesizes triacylglycerol from diacylglycerol and a fatty acyl-CoA.

References
PMID 16305752, PMID 16276094, PMID 11860120, PMID 19393038, PMID 11827942, PMID 12077321

Pathway: De Novo Triacylglycerol Biosynthesis TG(20:0/18:1(9Z)/22:4(7Z,10Z,13Z,16Z)) (SMP0152767)